# Exopolysaccharide biosynthesis - Labrenzia sp. CP4
KEGG pathway lap00543
Organism: Labrenzia sp. CP4 (Prokaryotes > Bacteria > Alphaproteobacteria > Labrenzia)
The steps and any description are KEGG's general ones. This genome's genes are matched to them by orthology.
Only part of this genome's gene assignments is listed here.
Class: Metabolism > Glycan biosynthesis and metabolism

Extracellular polysaccharides or exopolysaccharides (EPS) are diverse macromolecules synthesized by microorganisms and secreted into the surrounding environment. Major parts of biofilms for bacterial communities are formed by exopolysaccharides, such as colonic acid, alginate, Psl polysaccharide, poly-N-acetyl-glucosamine and vibrio polysaccharide. Other examples of EPSs include amylovoran and stewartan in plant-pathogenic bacteria, as well as industrially used xanthan.

## Genes
  ACP90_12170: serine acetyltransferase [K00640; EC 2.3.1.30]
